One subsystem of 1262924.0 (lanl/friendlyNets), a genome-scale metabolic model of Prevotella sp. CAG:279: 13 reactions and 10 genes.
The model file names no subsystems; reactions are grouped by the subsystem or pathway that their identifiers have in BiGG, VMH, KEGG or MetaCyc, so a group may be only a fragment of its pathway.

- Nicotinamide ribonucleotide + H2O → N-Ribosylnicotinamide + Phosphate in the cytosol. Nicotinamide ribonucleotide phosphohydrolase (EC 3.1.3.5), encoded by CDE41989.1 or CDE39925.1.
- Phosphate + N-Ribosylnicotinamide ⇌ Nicotinamide + H+ + Ribose 1-phosphate in the cytosol. N-Ribosylnicotinamide:orthophosphate ribosyltransferase (EC 2.4.2.1), encoded by CDE40140.1 or CDE41127.1.
- Phosphate + Nicotinate D-ribonucleoside ⇌ Niacin + H+ + Ribose 1-phosphate in the cytosol. Nicotinate D-ribonucleoside:orthophosphate ribosyltransferase (EC 2.4.2.1), encoded by CDE40140.1 or CDE41127.1.
- PRPP + Niacin → PPi + Nicotinate ribonucleotide in the cytosol. Nicotinate D-ribonucleotide:diphosphate phosphoribosyltransferase (EC 2.4.2.11), no gene assigned.
- Nicotinate ribonucleotide + H2O → Nicotinate D-ribonucleoside + Phosphate in the cytosol. Nicotinate D-ribonucleotide phosphohydrolase (EC 3.1.3.5), encoded by CDE39925.1 or CDE41989.1.
- H2O + Nicotinate D-ribonucleoside → H+ + D-Ribose + Niacin in the cytosol. nicotinate D-ribonucleoside ribohydrolase, no gene assigned.
- H2O + Nicotinamide ribonucleotide ⇌ NH3 + Nicotinate ribonucleotide in the cytosol. Nicotinamide-D-ribonucleotide amidohydrolase (EC 3.5.1.42), encoded by CDE39986.1.
- ATP + Nicotinate ribonucleotide ⇌ Deamido-NAD + PPi in the cytosol. ATP:nicotinamide-nucleotide adenylyltransferase (EC 2.7.7.1, 2.7.7.18), encoded by CDE40282.1.
- ATP + NH3 + Deamido-NAD → NAD + PPi + AMP + 2 H+ in the cytosol. deamido-NAD+:ammonia ligase (AMP-forming) (EC 6.3.1.5, 6.3.5.1), encoded by CDE40440.1.
- Quinolinate + H+ + PRPP → CO2 + PPi + Nicotinate ribonucleotide in the cytosol. Nicotinate-nucleotide:pyrophosphate phosphoribosyltransferase (carboxylating) (EC 2.4.2.19), encoded by CDE41097.1.
- ATP + Nicotinamide ribonucleotide → NAD + PPi in the cytosol. ATP:nicotinamide-nucleotide adenylyltransferase (EC 2.7.7.1, 2.7.7.18), encoded by CDE40282.1.
- ATP + NAD → NADP + ADP + H+ in the cytosol. ATP:NAD+ 2'-phosphotransferase (EC 2.7.1.23), encoded by CDE41587.1.
- O2 + L-Aspartate → Iminoaspartate + H2O2 + H+ in the cytosol. L-aspartate:oxygen oxidoreductase (EC 1.4.3.16), encoded by CDE41826.1.

Genes: CDE39925.1, CDE41989.1, CDE39986.1, CDE41097.1, CDE40282.1, CDE40140.1, CDE41127.1, CDE41587.1, CDE41826.1, CDE40440.1

Subsystem: Nicotinate and nicotinamide metabolism